filtered-Reactions.tbl (DriesClose/Validation-PaRMMoSaHN): EXC-STARCH-N27
Organism: an organism or community that the file does not name
3 reactions and 18 genes.

1. ATP phosphohydrolase (protein-secreting), EC 7.1.2.2, 3.6.3.14
   H2O + ATP -> H+ + ADP + Phosphate  (cytosol)
   Genes: ((NOEMGP_14050 or NOEMGP_15090 or NOEMGP_17250) and NOEMGP_17260) or NOEMGP_00110 or NOEMGP_01065 or NOEMGP_04945 or NOEMGP_05380 or NOEMGP_06730 or NOEMGP_08180 or NOEMGP_08330 or NOEMGP_21585

2. Maltose-ABC transport, EC 3.6.3.18, 3.6.3.19, 3.A.1.1.-
   H2O [cytosol] + ATP [cytosol] + Maltose [extracellular space] -> H+ [cytosol] + Maltose [cytosol] + ADP [cytosol] + Phosphate [cytosol]
   Genes: NOEMGP_00110 or NOEMGP_00115 or NOEMGP_06730 or NOEMGP_08330 or NOEMGP_15755

3. ATP phosphohydrolase (disaccharide-importing), EC 3.6.3.18, 7.5.2.2
   H2O [cytosol] + ATP [cytosol] + Amylotriose [extracellular space] -> H+ [cytosol] + ADP [cytosol] + Phosphate [cytosol] + Amylotriose [cytosol]
   Genes: NOEMGP_00110 or NOEMGP_06730 or NOEMGP_08330 or NOEMGP_10235 or NOEMGP_11390 or NOEMGP_11965 or NOEMGP_14830 or NOEMGP_15755

Genes: NOEMGP_14050, NOEMGP_15090, NOEMGP_17250, NOEMGP_17260, NOEMGP_00110, NOEMGP_01065, NOEMGP_04945, NOEMGP_05380, NOEMGP_06730, NOEMGP_08180, NOEMGP_08330, NOEMGP_21585, NOEMGP_00115, NOEMGP_15755, NOEMGP_10235, NOEMGP_11390, NOEMGP_11965, NOEMGP_14830